SRR9220613.asm1 (Gibbons-Lab/2021_microbiome_course_data): penicillin breakdown
Organism: an organism or community that the file does not name
3 reactions and 4 genes.
The model file names no subsystems; reactions are grouped by the subsystem or pathway that their identifiers have in BiGG, VMH, KEGG or MetaCyc, so a group may be only a fragment of its pathway.

- 6 Aminopenicillanic acid [extracellular space] <-> 6 Aminopenicillanic acid [periplasm]. 6 aminopenicillanic acid transport via outer membrane porin, encoded by k141_12_27 or k141_18_84 or k141_21_356 or k141_39_487. MetaNetX MNXR95094.
- H2O + Penicillin G C16H18N2O4S <-> 6 Aminopenicillanic acid + Phenylacetic acid in the periplasm. Penicillin Amidase (EC 3.5.1.11), no gene assigned. KEGG R04103; MetaNetX MNXR102481.
- Penicillin G C16H18N2O4S [extracellular space] <-> Penicillin G C16H18N2O4S [periplasm]. Penicillin transport via outer membrane porin, encoded by k141_12_27 or k141_18_84 or k141_21_356 or k141_39_487. MetaNetX MNXR102484.